modelTryMod (ZenglerLab/Thauera): Folate Metabolism
Organism: an organism or community that the file does not name
6 reactions and 9 genes.

- 10-Formyltetrahydrofolate + H2O -> H+ + 5,6,7,8-Tetrahydrofolate + Formate in the cytosol. Formyltetrahydrofolate deformylase (EC 3.5.1.10), encoded by (TMZ1T_RS02830) or (TMZ1T_RS09030).
- NAD+ + 5,6,7,8-Tetrahydrofolate + Glycine -> Ammonium + 5,10-Methylenetetrahydrofolate + NADH + CO2 in the cytosol. Glycine Cleavage System (EC 1.4.4.2, 1.8.1.4, 2.1.2.10), encoded by (TMZ1T_RS15430) and (TMZ1T_RS15435) and (TMZ1T_RS15425).
- 2 H+ + 5,10-Methylenetetrahydrofolate + NADH -> NAD+ + 5-Methyltetrahydrofolate in the cytosol. 5,10-methylenetetrahydrofolate reductase (NADH) (EC 1.5.1.20), encoded by TMZ1T_RS18630.
- NADP+ + 5,10-Methylenetetrahydrofolate <-> 5,10-Methenyltetrahydrofolate + NADPH in the cytosol. Methylenetetrahydrofolate dehydrogenase (NADP) (EC 1.5.1.5), encoded by TMZ1T_RS15325.
- H2O + 5,10-Methenyltetrahydrofolate <-> H+ + 10-Formyltetrahydrofolate in the cytosol. Methenyltetrahydrofolate cyclohydrolase (EC 1.5.1.15, 3.5.4.9), encoded by TMZ1T_RS15325.
- H2O + 5,10-Methenyltetrahydrofolate -> H+ + 5-Formyltetrahydrofolate in the cytosol. Tetrahydrofolate aminomethyltransferase (EC 2.1.2.10), encoded by (TMZ1T_RS04805) or (TMZ1T_RS07640).